Klebsiella_variicola_Metacyc (JunGeng/Microbiota-D3): superpathway of 5-aminoimidazole ribonucleotide biosynthesis
Organism: Klebsiella variicola
5 reactions and 5 genes.

reaction | equation | compartment | EC | gene rule | PMID
GLYRIBONUCSYN-RXN: phosphoribosylaminemdashglycine ligase;phosphoribosylglycinamidine synthetase;phosphoribosylglycinamide ligase | 5-phospho-beta-D-ribosylamine + ATP + glycine => N1-(5-phospho-beta-D-ribosyl)glycinamide + ADP + H+ + phosphate | system | 6.3.4.13 | WP_040971032.1 | -
GARTRANSFORMYL2-RXN: phosphoribosylglycinamide formyltransferase | N1-(5-phospho-beta-D-ribosyl)glycinamide + ATP + formate => N2-formyl-N1-(5-phospho-beta-D-ribosyl)glycinamide + ADP + H+ + phosphate | system | - | WP_012541255.1 | -
FGAMSYN-RXN: phosphoribosylformylglycinamidine synthase;phosphoribosylformylglycinamide synthetase;phosphoribosylformylglycinamidine synthetase | N2-formyl-N1-(5-phospho-beta-D-ribosyl)glycinamide + ATP + L-glutamine + H2O => 2-(formamido)-N1-(5-phospho-beta-D-ribosyl)acetamidine + ADP + L-glutamate + H+ + phosphate | system | 6.3.5.3 | WP_022064868.1 | -
AIRS-RXN: phosphoribosylformylglycinamidine cyclo-ligase;phosphoribosylformylglycinamide cyclo-ligase;phosphoribosylaminoimidazole synthetase | 2-(formamido)-N1-(5-phospho-beta-D-ribosyl)acetamidine + ATP => 5-amino-1-(5-phospho-beta-D-ribosyl)imidazole + ADP + H+ + phosphate | system | 6.3.3.1 | WP_022064639.1 | -
PRPPAMIDOTRANS-RXN: amidophosphoribosyltransferase;phosphoribosylpyrophosphate amidotransferase | 5-phospho-beta-D-ribosylamine + L-glutamate + diphosphate <=> L-glutamine + 5-phospho-alpha-D-ribose 1-diphosphate + H2O | system | 2.4.2.14 | WP_002913213.1 | -

Genes: WP_040971032.1, WP_012541255.1, WP_022064868.1, WP_022064639.1, WP_002913213.1